# Metabolic pathways - Remersonia thermophila (part 7 of 9)
KEGG pathway rthe01100
Organism: Remersonia thermophila (Eukaryotes > Fungi > Ascomycetes > Sordariomycetes)
Genes are placed on KEGG's reference pathway by orthology. The organism may not use every step.

Further reactions
  Deoxyadenosine <=> Deoxyinosine. Deoxyadenosine + H2O <=> Deoxyinosine + Ammonia (R02556, EC 3.5.4.4). Catalysed by adenosine deaminase CECR1: VTJ83DRAFT_5519.
  Sulfite <=> Sulfate. Sulfite + Oxygen + H2O <=> Sulfate + Hydrogen peroxide (R00533, EC 1.8.3.1). Catalysed by sulfite oxidase: VTJ83DRAFT_3253 (98124255).
  Hydrogen sulfide <=> S-Sulfanylglutathione. Hydrogen sulfide + Glutathione + Quinone <=> S-Sulfanylglutathione + Hydroquinone (R11929, EC 1.8.5.8). Catalysed by eukaryotic sulfide quinone oxidoreductase: VTJ83DRAFT_2896 (98123860).
  1-(5'-Phosphoribosyl)-5-amino-4-imidazolecarboxamide <=> 5-Amino-4-imidazolecarboxyamide. 1-(5'-Phosphoribosyl)-5-amino-4-imidazolecarboxamide + Diphosphate <=> 5-Amino-4-imidazolecarboxyamide + 5-Phospho-alpha-D-ribose 1-diphosphate (R04378, EC 2.4.2.7). Catalysed by adenine phosphoribosyltransferase: VTJ83DRAFT_393.
  Dimethylallyl diphosphate <=> tRNA containing 6-isopentenyladenosine. Dimethylallyl diphosphate + tRNA adenine <=> Diphosphate + tRNA containing 6-isopentenyladenosine (R01122, EC 2.5.1.75). Catalysed by tRNA dimethylallyltransferase: VTJ83DRAFT_3842 (98124909).
  3-Methyl-2-oxobutanoic acid <=> [Dihydrolipoyllysine-residue (2-methylpropanoyl)transferase] S-(2-methylpropanoyl)dihydrolipoyllysine. 3-Methyl-2-oxobutanoic acid + Enzyme N6-(lipoyl)lysine <=> [Dihydrolipoyllysine-residue (2-methylpropanoyl)transferase] S-(2-methylpropanoyl)dihydrolipoyllysine + CO2 (R01701, EC 1.2.4.4). Catalysed by 2-oxoisovalerate dehydrogenase E1 component subunit alpha: VTJ83DRAFT_7124; 2-oxoisovalerate dehydrogenase E1 component subunit beta: VTJ83DRAFT_7302.
  2-Oxobutanoate <=> 2-(alpha-Hydroxypropyl)thiamine diphosphate. 2-Oxobutanoate + Thiamin diphosphate <=> 2-(alpha-Hydroxypropyl)thiamine diphosphate + CO2 (R10996, EC 1.2.4.4). Catalysed by 2-oxoisovalerate dehydrogenase E1 component subunit alpha: VTJ83DRAFT_7124; 2-oxoisovalerate dehydrogenase E1 component subunit beta: VTJ83DRAFT_7302.
  2-(alpha-Hydroxypropyl)thiamine diphosphate <=> Enzyme N6-(S-propyldihydrolipoyl)lysine. 2-(alpha-Hydroxypropyl)thiamine diphosphate + Enzyme N6-(lipoyl)lysine <=> Enzyme N6-(S-propyldihydrolipoyl)lysine + Thiamin diphosphate (R10997, EC 1.2.4.4). Catalysed by 2-oxoisovalerate dehydrogenase E1 component subunit alpha: VTJ83DRAFT_7124; 2-oxoisovalerate dehydrogenase E1 component subunit beta: VTJ83DRAFT_7302.
  (S)-3-Methyl-2-oxopentanoic acid <=> [Dihydrolipoyllysine-residue (2-methylpropanoyl)transferase] S-(2-methylbutanoyl)dihydrolipoyllysine. (S)-3-Methyl-2-oxopentanoic acid + Enzyme N6-(lipoyl)lysine <=> [Dihydrolipoyllysine-residue (2-methylpropanoyl)transferase] S-(2-methylbutanoyl)dihydrolipoyllysine + CO2 (R04225, EC 1.2.4.4). Catalysed by 2-oxoisovalerate dehydrogenase E1 component subunit alpha: VTJ83DRAFT_7124; 2-oxoisovalerate dehydrogenase E1 component subunit beta: VTJ83DRAFT_7302.
  (S)-2-Methylbutanoyl-CoA <=> [Dihydrolipoyllysine-residue (2-methylpropanoyl)transferase] S-(2-methylbutanoyl)dihydrolipoyllysine. (S)-2-Methylbutanoyl-CoA + Enzyme N6-(dihydrolipoyl)lysine <=> CoA + [Dihydrolipoyllysine-residue (2-methylpropanoyl)transferase] S-(2-methylbutanoyl)dihydrolipoyllysine (R03174, EC 2.3.1.168). Catalysed by 2-oxoisovalerate dehydrogenase E2 component (dihydrolipoyl transacylase): VTJ83DRAFT_2005.
  D-Fructose <=> D-Fructose 6-phosphate. ATP + D-Fructose <=> ADP + D-Fructose 6-phosphate (R00760, EC 2.7.1.1). Catalysed by hexokinase: VTJ83DRAFT_2408, VTJ83DRAFT_3726, VTJ83DRAFT_5499.
  D-Fructose <=> D-Fructose 1-phosphate. ATP + D-Fructose <=> ADP + D-Fructose 1-phosphate (R00866, EC 2.7.1.3). Catalysed by ketohexokinase: VTJ83DRAFT_5736 (98127013).
  D-Fructose 1-phosphate <=> Glycerone phosphate. D-Fructose 1-phosphate <=> Glycerone phosphate + D-Glyceraldehyde (R02568, EC 4.1.2.13). Catalysed by fructose-bisphosphate aldolase, class II: VTJ83DRAFT_4363, VTJ83DRAFT_5282.
  alpha-D-Glucose <=> beta-D-Glucose (R01602, EC 5.1.3.3). Catalysed by aldose 1-epimerase: VTJ83DRAFT_6073, VTJ83DRAFT_6136, VTJ83DRAFT_6596.
  beta-D-Glucose <=> beta-D-Glucose 6-phosphate. ATP + beta-D-Glucose <=> ADP + beta-D-Glucose 6-phosphate (R01600, EC 2.7.1.1). Catalysed by hexokinase: VTJ83DRAFT_2408, VTJ83DRAFT_3726, VTJ83DRAFT_5499.
  alpha-D-Glucose <=> Dextrin. Dextrin + H2O <=> D-Glucose + Dextrin (R01791, EC 3.2.1.3). Catalysed by glucoamylase: VTJ83DRAFT_6475 (98127834).
  CTP <=> CMP. CTP + H2O <=> CMP + Diphosphate (R00515, EC 3.6.1.-). Catalysed by nucleoside triphosphate pyrophosphatase: VTJ83DRAFT_2215 (98123105).
  Cytidine <=> Uridine. Cytidine + H2O <=> Uridine + Ammonia (R01878, EC 3.5.4.5). Catalysed by cytidine deaminase: VTJ83DRAFT_480 (98125973).
  Uridine <=> Uracil. Uridine + H2O <=> Uracil + D-Ribose (R01080, EC 3.2.2.3). Catalysed by uridine nucleosidase: VTJ83DRAFT_2321 (98123223).
  Malonate <=> Malonyl-CoA. ATP + Malonate + CoA <=> AMP + Diphosphate + Malonyl-CoA (R12300, EC 6.2.1.76, 6.2.1.-). Catalysed by malonyl-CoA/methylmalonyl-CoA synthetase: VTJ83DRAFT_422.
  Uracil <=> Pseudouridine 5'-phosphate. Uracil + D-Ribose 5-phosphate <=> Pseudouridine 5'-phosphate + H2O (R01055, EC 4.2.1.70). Catalysed by pseudouridylate synthase / pseudouridine kinase: VTJ83DRAFT_595 (98127250).
  CMP <=> Cytidine. ATP + Cytidine <=> ADP + CMP (R00513, EC 2.7.1.48). Catalysed by uridine kinase: VTJ83DRAFT_4162 (98125265).
  CMP <=> Cytidine. UTP + Cytidine <=> UDP + CMP (R00516). Catalysed by uridine kinase: VTJ83DRAFT_4162.
  CMP <=> Cytidine. GTP + Cytidine <=> GDP + CMP (R00517, EC 2.7.1.48). Catalysed by uridine kinase: VTJ83DRAFT_4162.
  CMP <=> Cytidine. dATP + Cytidine <=> dADP + CMP (R01548). Catalysed by uridine kinase: VTJ83DRAFT_4162.
  CMP <=> Cytidine. dGTP + Cytidine <=> dGDP + CMP (R02091). Catalysed by uridine kinase: VTJ83DRAFT_4162.
  CMP <=> Cytidine. dCTP + Cytidine <=> dCDP + CMP (R02371). Catalysed by uridine kinase: VTJ83DRAFT_4162.
  CMP <=> Cytidine. dUTP + Cytidine <=> dUDP + CMP (R02372). Catalysed by uridine kinase: VTJ83DRAFT_4162.
  CDP <=> CMP. ATP + CMP <=> ADP + CDP (R00512, EC 2.7.4.14). Catalysed by UMP-CMP kinase: VTJ83DRAFT_677.
  dUDP <=> dUMP. ATP + dUMP <=> ADP + dUDP (R02098, EC 2.7.4.9). Catalysed by dTMP kinase: VTJ83DRAFT_5270.
  dUMP <=> dCMP. dCMP + H2O <=> dUMP + Ammonia (R01663, EC 3.5.4.12). Catalysed by dCMP deaminase: VTJ83DRAFT_7343 (98128799).
  L-Lysine <=> (3S)-3,6-Diaminohexanoate (R00461, EC 5.4.3.2). Catalysed by lysine 2,3-aminomutase: VTJ83DRAFT_1968 (98122829).
  D-Proline <=> 1-Pyrroline-2-carboxylate. D-Proline + Oxygen <=> 1-Pyrroline-2-carboxylate + Hydrogen peroxide (R02894, EC 1.4.3.3). Catalysed by D-amino-acid oxidase: VTJ83DRAFT_2212, VTJ83DRAFT_4582.
  Cadaverine <=> 5-Aminopentanal. Cadaverine + H2O + Oxygen <=> 5-Aminopentanal + Ammonia + Hydrogen peroxide (R06740, EC 1.4.3.21). Catalysed by primary-amine oxidase: VTJ83DRAFT_3140 (98124130).
  (S)-2,3,4,5-Tetrahydropyridine-2-carboxylate <=> L-Pipecolate. L-Pipecolate + Oxygen <=> (S)-2,3,4,5-Tetrahydropyridine-2-carboxylate + Hydrogen peroxide (R02204, EC 1.5.3.7). Catalysed by sarcosine oxidase / L-pipecolate oxidase: VTJ83DRAFT_5470.
  L-Serine <=> Dehydroalanine. L-Serine <=> Dehydroalanine + H2O (R00590, EC 4.3.1.17). Catalysed by L-serine/L-threonine ammonia-lyase: VTJ83DRAFT_3462.
  L-Serine <=> L-Cysteine. L-Serine + Hydrogen sulfide <=> L-Cysteine + H2O (R00891, EC 4.2.1.22). Catalysed by cystathionine beta-synthase: VTJ83DRAFT_2691.
  L-Serine <=> 5,10-Methylenetetrahydromethanopterin. L-Serine + 5,6,7,8-Tetrahydromethanopterin <=> 5,10-Methylenetetrahydromethanopterin + Glycine + H2O (R09099, EC 2.1.2.1). Catalysed by glycine hydroxymethyltransferase: VTJ83DRAFT_3202, VTJ83DRAFT_7542.
  UDP-N-acetyl-alpha-D-glucosamine <=> Chitin. UDP-N-acetyl-alpha-D-glucosamine + Chitin <=> UDP + Chitin (R02335, EC 2.4.1.16). Catalysed by chitin synthase: VTJ83DRAFT_2132 (98123013), VTJ83DRAFT_3577 (98124614), VTJ83DRAFT_4140 (98125241), VTJ83DRAFT_4719 (98125883), VTJ83DRAFT_4720 (98125885), VTJ83DRAFT_4774 (98125944), VTJ83DRAFT_7244 (98128689).
  Chitin <=> N-Acetyl-D-glucosamine. Chitin + H2O <=> N-Acetyl-D-glucosamine + Chitin (R01206, EC 3.2.1.14, 3.2.1.231). Catalysed by chitinase: VTJ83DRAFT_1262 (98122046), VTJ83DRAFT_401 (98125096), VTJ83DRAFT_6051 (98127364), VTJ83DRAFT_638 (98127728); exo-chitodextrinase (reducing end): VTJ83DRAFT_3036 (98124017).
  Chitin <=> Chitobiose. Chitin + H2O <=> Chitobiose + Chitin (R02334, EC 3.2.1.14). Catalysed by chitinase: VTJ83DRAFT_1262, VTJ83DRAFT_401, VTJ83DRAFT_6051, VTJ83DRAFT_638.
  Chitobiose <=> N-Acetyl-D-glucosamine. Chitobiose + H2O <=> 2 N-Acetyl-D-glucosamine (R00022, EC 3.2.1.52). Catalysed by beta-N-acetylhexosaminidase: VTJ83DRAFT_5497 (98126747); hexosaminidase: VTJ83DRAFT_491.
  Uroporphyrinogen I <=> Coproporphyrinogen I. Uroporphyrinogen I <=> Coproporphyrinogen I + 4 CO2 (R04972, EC 4.1.1.37). Catalysed by uroporphyrinogen decarboxylase: VTJ83DRAFT_577.
  Heme <=> Cytochrome c. Cytochrome c <=> Apocytochrome c + Heme (R02480, EC 4.4.1.17). Catalysed by cytochrome c heme-lyase: VTJ83DRAFT_21 (98122976), VTJ83DRAFT_5294 (98126522).
  Heme <=> Heme O. Heme + H2O + trans,trans-Farnesyl diphosphate <=> Heme O + Diphosphate (R07411, EC 2.5.1.141). Catalysed by heme o synthase: VTJ83DRAFT_3248 (98124249).
  Heme O <=> Heme A. Heme O + H2O + 2 Acceptor <=> Heme A + 2 Reduced acceptor (R07412, EC 1.17.99.9). Catalysed by heme a synthase: VTJ83DRAFT_5423 (98126666).
  L-Proline <=> Hydroxyproline. L-Proline + 2-Oxoglutarate + Oxygen <=> Hydroxyproline + Succinate + CO2 (R01252, EC 1.14.11.2). Catalysed by prolyl 4-hydroxylase: VTJ83DRAFT_28 (98123753), VTJ83DRAFT_734 (98128795).
  Hydroxyproline <=> L-1-Pyrroline-3-hydroxy-5-carboxylate. Hydroxyproline + NAD+ <=> L-1-Pyrroline-3-hydroxy-5-carboxylate + NADH + H+ (R03291, EC 1.5.1.2). Catalysed by pyrroline-5-carboxylate reductase: VTJ83DRAFT_1157.
  Hydroxyproline <=> L-1-Pyrroline-3-hydroxy-5-carboxylate. Hydroxyproline + NADP+ <=> L-1-Pyrroline-3-hydroxy-5-carboxylate + NADPH + H+ (R03293, EC 1.5.1.2). Catalysed by pyrroline-5-carboxylate reductase: VTJ83DRAFT_1157.
  alpha-D-Ribose 1-phosphate <=> D-Ribose 5-phosphate (R01057, EC 5.4.2.2). Catalysed by phosphoglucomutase: VTJ83DRAFT_2084.
  UMP <=> UTP. UTP + H2O <=> UMP + Diphosphate (R00662, EC 3.6.1.-). Catalysed by nucleoside triphosphate pyrophosphatase: VTJ83DRAFT_2215.
  UMP <=> Uracil. UMP + Diphosphate <=> Uracil + 5-Phospho-alpha-D-ribose 1-diphosphate (R00966, EC 2.4.2.9). Catalysed by uracil phosphoribosyltransferase: VTJ83DRAFT_5877 (98127169), VTJ83DRAFT_863 (98129197).
  UMP <=> Uridine. UTP + Uridine <=> UDP + UMP (R00967). Catalysed by uridine kinase: VTJ83DRAFT_4162.
  UMP <=> Uridine. GTP + Uridine <=> GDP + UMP (R00968, EC 2.7.1.48). Catalysed by uridine kinase: VTJ83DRAFT_4162.
  UMP <=> Uridine. ITP + Uridine <=> IDP + UMP (R00970). Catalysed by uridine kinase: VTJ83DRAFT_4162.
  UMP <=> Uridine. dGTP + Uridine <=> dGDP + UMP (R01880). Catalysed by uridine kinase: VTJ83DRAFT_4162.
  UMP <=> Uridine. dTTP + Uridine <=> dTDP + UMP (R02097). Catalysed by uridine kinase: VTJ83DRAFT_4162.
  UMP <=> Uridine. dCTP + Uridine <=> dCDP + UMP (R02327). Catalysed by uridine kinase: VTJ83DRAFT_4162.
  UMP <=> Uridine. dUTP + Uridine <=> dUDP + UMP (R02332). Catalysed by uridine kinase: VTJ83DRAFT_4162.
  Riboflavin <=> FMN. FMN + H2O <=> Riboflavin + Orthophosphate (R00548, EC 3.1.3.2). Catalysed by acid phosphatase: VTJ83DRAFT_1175.
  Thiamin diphosphate <=> Thiamin triphosphate. Thiamin diphosphate + ADP <=> Thiamin triphosphate + AMP (R11319, EC 2.7.4.3). Catalysed by adenylate kinase: VTJ83DRAFT_6447.
  1-Phosphatidyl-D-myo-inositol <=> Inositol 1-phosphate. 1-Phosphatidyl-D-myo-inositol + H2O <=> Inositol 1-phosphate + 1,2-Diacyl-sn-glycerol (R03332, EC 3.1.4.11, 4.6.1.13). Catalysed by 1-phosphatidylinositol phosphodiesterase: VTJ83DRAFT_326 (98124262); phosphatidylinositol phospholipase C, delta: VTJ83DRAFT_5697, VTJ83DRAFT_6191.
  Inositol 1-phosphate <=> myo-Inositol. Inositol 1-phosphate + H2O <=> myo-Inositol + Orthophosphate (R01185, EC 3.1.3.25). Catalysed by myo-inositol-1(or 4)-monophosphatase: VTJ83DRAFT_4222.
  myo-Inositol + CDP-diacylglycerol <=> 1-Phosphatidyl-D-myo-inositol. CDP-diacylglycerol + myo-Inositol <=> CMP + 1-Phosphatidyl-D-myo-inositol (R01802, EC 2.7.8.11). Catalysed by CDP-diacylglycerol--inositol 3-phosphatidyltransferase: VTJ83DRAFT_6297 (98127636).
  1-Phosphatidyl-D-myo-inositol <=> 1-Phosphatidyl-1D-myo-inositol 3-phosphate. ATP + 1-Phosphatidyl-D-myo-inositol <=> ADP + 1-Phosphatidyl-1D-myo-inositol 3-phosphate (R03362, EC 2.7.1.137). Catalysed by phosphatidylinositol 3-kinase: VTJ83DRAFT_1747 (98122584).
  1-Phosphatidyl-D-myo-inositol <=> 1-Phosphatidyl-1D-myo-inositol 4-phosphate. 1-Phosphatidyl-1D-myo-inositol 4-phosphate + H2O <=> 1-Phosphatidyl-D-myo-inositol + Orthophosphate (R11680, EC 3.1.3.-). Catalysed by phosphatidylinositol 4-phosphatase: VTJ83DRAFT_177 (98122609).
  1-Phosphatidyl-1D-myo-inositol 4-phosphate <=> 1-Phosphatidyl-D-myo-inositol 4,5-bisphosphate. 1-Phosphatidyl-D-myo-inositol 4,5-bisphosphate + H2O <=> 1-Phosphatidyl-1D-myo-inositol 4-phosphate + Orthophosphate (R04404, EC 3.1.3.36). Catalysed by inositol polyphosphate 5-phosphatase INPP5B/F: VTJ83DRAFT_3795 (98124856); synaptojanin: VTJ83DRAFT_532 (98126551).
  (GlcN)1 (Ino(acyl)-P)1 (Man)3 (EtN)1 (P)1 <=> (GlcN)1 (Ino(acyl)-P)1 (Man)4 (EtN)1 (P)1. Dolichyl phosphate D-mannose + G00149 <=> Dolichyl phosphate + G00140 (R07129, EC 2.4.1.-). Catalysed by GPI mannosyltransferase 4: VTJ83DRAFT_904 (98129243).
  (GlcN)1 (Ino(acyl)-P)1 (Man)4 (EtN)1 (P)1 <=> (GlcN)1 (Ino(acyl)-P)1 (Man)4 (EtN)2 (P)2. Phosphatidylethanolamine + G00140 <=> 1,2-Diacyl-sn-glycerol + G00141 (R05923, EC 2.7.-.-). Catalysed by GPI ethanolamine phosphate transferase 2/3 subunit F: VTJ83DRAFT_5606; GPI ethanolamine phosphate transferase 3 subunit O: VTJ83DRAFT_2567.
  (GlcN)1 (Ino(acyl)-P)1 (Man)4 (EtN)2 (P)2 <=> (GlcN)1 (Ino(acyl)-P)1 (Man)4 (EtN)3 (P)3. Phosphatidylethanolamine + G00141 <=> 1,2-Diacyl-sn-glycerol + G00151 (R05924, EC 2.7.-.-). Catalysed by GPI ethanolamine phosphate transferase 2/3 subunit F: VTJ83DRAFT_5606; ethanolamine phosphate transferase 2 subunit G: VTJ83DRAFT_1229.
  Menaquinone <=> Menaquinol. Menaquinone + H+ + NADH <=> Menaquinol + NAD+ (R02964, EC 1.6.5.2). Catalysed by NAD(P)H dehydrogenase (quinone): VTJ83DRAFT_700 (98128418).
  2-Polyprenyl-6-methoxyphenol <=> 2-Polyprenyl-6-methoxy-1,4-benzoquinone. 2-Polyprenyl-6-methoxyphenol + Oxygen <=> 2-Polyprenyl-6-methoxy-1,4-benzoquinone + H2O (R08773, EC 1.14.13.-). Catalysed by 4-hydroxy-3-polyprenylbenzoate 5-hydroxylase / 2-methoxy-6-polyprenylphenol 4-hydroxylase: VTJ83DRAFT_2416.
  2-Polyprenyl-6-methoxy-1,4-benzoquinone <=> 2-Polyprenyl-3-methyl-6-methoxy-1,4-benzoquinone. 2-Polyprenyl-6-methoxy-1,4-benzoquinone + S-Adenosyl-L-methionine <=> 2-Polyprenyl-3-methyl-6-methoxy-1,4-benzoquinone + S-Adenosyl-L-homocysteine (R08774). Catalysed by 2-methoxy-6-polyprenyl-1,4-benzoquinol methylase: VTJ83DRAFT_7125.
  Sucrose <=> D-Glucose + D-Fructose. Sucrose + H2O <=> D-Fructose + D-Glucose (R00801, EC 3.2.1.20). Catalysed by alpha-glucosidase: VTJ83DRAFT_1291 (98122078), VTJ83DRAFT_608 (98127395), VTJ83DRAFT_7413 (98128877).
  alpha,alpha-Trehalose <=> D-Glucose. alpha,alpha-Trehalose + H2O <=> 2 D-Glucose (R00010, EC 3.2.1.28). Catalysed by alpha,alpha-trehalase: VTJ83DRAFT_238 (98123287), VTJ83DRAFT_3555 (98124590).
  UDP-glucose <=> alpha,alpha'-Trehalose 6-phosphate. UDP-glucose + alpha-D-Glucose 6-phosphate <=> UDP + alpha,alpha'-Trehalose 6-phosphate (R02737, EC 2.4.1.15). Catalysed by trehalose 6-phosphate synthase/phosphatase: VTJ83DRAFT_2877 (98123839).
  alpha,alpha'-Trehalose 6-phosphate <=> alpha,alpha-Trehalose. alpha,alpha'-Trehalose 6-phosphate + H2O <=> alpha,alpha-Trehalose + Orthophosphate (R02778, EC 3.1.3.12). Catalysed by trehalose 6-phosphate synthase/phosphatase: VTJ83DRAFT_2877.
  Cellulose <=> Cellobiose. Cellulose + H2O <=> Cellulose + Cellobiose (R02886, EC 3.2.1.91). Catalysed by cellulose 1,4-beta-cellobiosidase: VTJ83DRAFT_5074 (98126278), VTJ83DRAFT_6193 (98127521), VTJ83DRAFT_7369 (98128827); cellulose 1,4-beta-cellobiosidase: VTJ83DRAFT_4092 (98125187), VTJ83DRAFT_5191 (98126408), VTJ83DRAFT_5253 (98126477), VTJ83DRAFT_7482 (98128953).
  Cellobiose <=> D-Glucose. Cellobiose + H2O <=> 2 D-Glucose (R00306, EC 3.2.1.21). Catalysed by beta-glucosidase: VTJ83DRAFT_1220; beta-glucosidase: VTJ83DRAFT_1459, VTJ83DRAFT_2681, VTJ83DRAFT_3552, VTJ83DRAFT_5208, VTJ83DRAFT_5760.
  Cellulose <=> Cellodextrin. Cellulose + H2O <=> Cellulose + Cellodextrin (R11307, EC 3.2.1.4). Catalysed by endoglucanase: VTJ83DRAFT_1276 (98122061), VTJ83DRAFT_267 (98123609), VTJ83DRAFT_781 (98129106); cellulase: VTJ83DRAFT_7530 (98129007).
  Cellodextrin <=> Cellobiose. Cellodextrin + (n-2) H2O <=> (n-2) D-Glucose + Cellobiose (R02887, EC 3.2.1.21). Catalysed by beta-glucosidase: VTJ83DRAFT_1220; beta-glucosidase: VTJ83DRAFT_1459, VTJ83DRAFT_2681, VTJ83DRAFT_3552, VTJ83DRAFT_5208, VTJ83DRAFT_5760.
  Cellodextrin <=> Cellobiose (R11308, EC 3.2.1.4, 3.2.1.91). Catalysed by endoglucanase: VTJ83DRAFT_1276, VTJ83DRAFT_267, VTJ83DRAFT_781; cellulose 1,4-beta-cellobiosidase: VTJ83DRAFT_5074, VTJ83DRAFT_6193, VTJ83DRAFT_7369; cellulase: VTJ83DRAFT_7530; cellulose 1,4-beta-cellobiosidase: VTJ83DRAFT_4092, VTJ83DRAFT_5191, VTJ83DRAFT_5253, VTJ83DRAFT_7482.
  UDP-glucose <=> 1,3-beta-D-Glucan. UDP-glucose + 1,3-beta-D-Glucan <=> UDP + 1,3-beta-D-Glucan (R03118, EC 2.4.1.34). Catalysed by 1,3-beta-glucan synthase: VTJ83DRAFT_3306 (98124314).
  1,3-beta-D-Glucan <=> D-Glucose. 1,3-beta-D-Glucan + H2O <=> D-Glucose + 1,3-beta-D-Glucan (R00308, EC 3.2.1.39, 3.2.1.58). Catalysed by glucan endo-1,3-beta-D-glucosidase: VTJ83DRAFT_1345 (98122138); glucan 1,3-beta-glucosidase: VTJ83DRAFT_5404 (98126645), VTJ83DRAFT_7043 (98128466), VTJ83DRAFT_7303 (98128755).
  beta-D-Glucoside <=> D-Glucose. beta-D-Glucoside + H2O <=> D-Glucose + ROH (R03527, EC 3.2.1.21). Catalysed by beta-glucosidase: VTJ83DRAFT_1220; beta-glucosidase: VTJ83DRAFT_1459, VTJ83DRAFT_2681, VTJ83DRAFT_3552, VTJ83DRAFT_5208, VTJ83DRAFT_5760.
  D-Glucuronolactone <=> D-Glucarate. D-Glucuronolactone + NAD+ + 2 H2O <=> D-Glucarate + NADH + H+ (R02957, EC 1.2.1.3). Catalysed by aldehyde dehydrogenase (NAD+): VTJ83DRAFT_1011, VTJ83DRAFT_6328, VTJ83DRAFT_6996.
  L-Xylulose <=> L-Arabitol. L-Arabitol + NAD+ <=> L-Xylulose + NADH + H+ (R01903, EC 1.1.1.12). Catalysed by L-arabinitol 4-dehydrogenase: VTJ83DRAFT_434 (98125462).
  O-Succinyl-L-homoserine <=> 2-Oxobutanoate. O-Succinyl-L-homoserine + H2O <=> 2-Oxobutanoate + Succinate + Ammonia (R00999, EC 2.5.1.48). Catalysed by cystathionine gamma-synthase: VTJ83DRAFT_2407, VTJ83DRAFT_3011.
  O-Succinyl-L-homoserine <=> L-Homocysteine. O-Succinyl-L-homoserine + Hydrogen sulfide <=> L-Homocysteine + Succinate (R01288, EC 2.5.1.48). Catalysed by cystathionine gamma-synthase: VTJ83DRAFT_2407, VTJ83DRAFT_3011.
  Indole-3-acetaldehyde <=> Indole-3-acetate. Indole-3-acetaldehyde + NAD+ + H2O <=> Indole-3-acetate + NADH + H+ (R02678, EC 1.2.1.3). Catalysed by aldehyde dehydrogenase (NAD+): VTJ83DRAFT_1011, VTJ83DRAFT_6328, VTJ83DRAFT_6996.
  L-Tryptophan <=> Indolepyruvate. L-Tryptophan + H2O + Oxygen <=> Indolepyruvate + Ammonia + Hydrogen peroxide (R00677, EC 1.4.3.2). Catalysed by L-amino-acid oxidase: VTJ83DRAFT_4075.
  3-Indoleacetonitrile <=> Indole-3-acetate. 3-Indoleacetonitrile + 2 H2O <=> Indole-3-acetate + Ammonia (R03093, EC 3.5.5.1). Catalysed by nitrilase: VTJ83DRAFT_6874.
  L-Formylkynurenine <=> Formylanthranilate. L-Formylkynurenine + H2O <=> Formylanthranilate + L-Alanine (R03936, EC 3.7.1.3). Catalysed by kynureninase: VTJ83DRAFT_891.
  Anthranilate <=> L-Kynurenine. L-Kynurenine + H2O <=> Anthranilate + L-Alanine (R00987, EC 3.7.1.3). Catalysed by kynureninase: VTJ83DRAFT_891.
  L-Kynurenine <=> 4-(2-Aminophenyl)-2,4-dioxobutanoate. L-Kynurenine + 2-Oxoglutarate <=> 4-(2-Aminophenyl)-2,4-dioxobutanoate + L-Glutamate (R01956, EC 2.6.1.7). Catalysed by kynurenine aminotransferase: VTJ83DRAFT_6359 (98127705).
  3-Hydroxyanthranilate <=> Cinnavalininate. 2 3-Hydroxyanthranilate + 4 Oxygen <=> Cinnavalininate + 2 Superoxide + 2 Hydrogen peroxide + 2 H+ (R02670, EC 1.11.1.21, 1.11.1.6). Catalysed by catalase: VTJ83DRAFT_2755, VTJ83DRAFT_955; catalase-peroxidase: VTJ83DRAFT_1445.
  Nicotinate D-ribonucleotide <=> Nicotinate. Nicotinate D-ribonucleotide + Diphosphate + ADP + Orthophosphate <=> Nicotinate + 5-Phospho-alpha-D-ribose 1-diphosphate + ATP + H2O + H+ (R01724, EC 6.3.4.21). Catalysed by nicotinate phosphoribosyltransferase: VTJ83DRAFT_431 (98125429).
  Nicotinate D-ribonucleotide <=> Deamino-NAD+. Deamino-NAD+ + H2O <=> AMP + Nicotinate D-ribonucleotide (R03004, EC 3.6.1.22). Catalysed by NAD+ diphosphatase: VTJ83DRAFT_2524 (98123448).
  Nicotinate D-ribonucleotide <=> Nicotinate D-ribonucleoside. Nicotinate D-ribonucleotide + H2O <=> Nicotinate D-ribonucleoside + Orthophosphate (R03346, EC 3.1.3.-). Catalysed by IMP and pyridine-specific 5'-nucleotidase: VTJ83DRAFT_1589; pyrimidine and pyridine-specific 5'-nucleotidase: VTJ83DRAFT_4805 (98125979).
  Nicotinate D-ribonucleoside <=> Nicotinate. Nicotinate D-ribonucleoside + H2O <=> Nicotinate + D-Ribose (R10046, EC 3.2.2.3). Catalysed by uridine nucleosidase: VTJ83DRAFT_2321.
  Nicotinate D-ribonucleotide <=> Nicotinate D-ribonucleoside. Nicotinate D-ribonucleotide + ADP <=> Nicotinate D-ribonucleoside + ATP (R03347, EC 2.7.1.173). Catalysed by nicotinamide/nicotinate riboside kinase: VTJ83DRAFT_6476 (98127835).
  NAD+ <=> NADP+. ATP + NAD+ <=> ADP + NADP+ (R00104, EC 2.7.1.23). Catalysed by NAD+ kinase: VTJ83DRAFT_278 (98123731), VTJ83DRAFT_5737 (98127014).
  NAD+ <=> Nicotinamide. NAD+ + Histone N6-acetyl-L-lysine + H2O <=> Nicotinamide + Histone-L-lysine + O-Acetyl-ADP-ribose + H+ (R10633, EC 2.3.1.286). Catalysed by NAD-dependent protein deacetylase SIR2: VTJ83DRAFT_2149 (98123031), VTJ83DRAFT_3698 (98124748), VTJ83DRAFT_5448 (98126693); NAD-dependent protein deacetylase/lipoamidase sirtuin 4: VTJ83DRAFT_1209 (98121987); NAD-dependent protein deacetylase sirtuin 5: VTJ83DRAFT_5550 (98126807).
  NAD+ <=> Nicotinamide. NAD+ + Protein N6-acetyl-L-lysine + H2O <=> Nicotinamide + Protein lysine + O-Acetyl-ADP-ribose + H+ (R10634, EC 2.3.1.286). Catalysed by NAD-dependent protein deacetylase SIR2: VTJ83DRAFT_2149, VTJ83DRAFT_3698, VTJ83DRAFT_5448; NAD-dependent protein deacetylase/lipoamidase sirtuin 4: VTJ83DRAFT_1209; NAD-dependent protein deacetylase sirtuin 5: VTJ83DRAFT_5550.
  NAD+ <=> NADP+. NADPH + NAD+ + H+ <=> NADP+ + NADH + H+ (R13176, EC 7.1.1.1). Catalysed by proton-translocating NAD(P)+ transhydrogenase: VTJ83DRAFT_1880 (98122732).
  dGDP <=> dGTP. dGTP + Pyruvate <=> dGDP + Phosphoenolpyruvate (R01858, EC 2.7.1.40). Catalysed by pyruvate kinase: VTJ83DRAFT_3281.
  dGDP <=> dGMP. ATP + dGMP <=> ADP + dGDP (R02090, EC 2.7.4.8). Catalysed by guanylate kinase: VTJ83DRAFT_4456.
  dCDP <=> dCMP. ATP + dCMP <=> ADP + dCDP (R01665, EC 2.7.4.14). Catalysed by UMP-CMP kinase: VTJ83DRAFT_677.
  Links Enzyme N6-(lipoyl)lysine + 4-Methyl-2-oxopentanoate and [Dihydrolipoyllysine-residue (2-methylpropanoyl)transferase] S-(3-methylbutanoyl)dihydrolipoyllysine. 4-Methyl-2-oxopentanoate + Enzyme N6-(lipoyl)lysine <=> [Dihydrolipoyllysine-residue (2-methylpropanoyl)transferase] S-(3-methylbutanoyl)dihydrolipoyllysine + CO2 (R01702, EC 1.2.4.4). Catalysed by 2-oxoisovalerate dehydrogenase E1 component subunit alpha: VTJ83DRAFT_7124; 2-oxoisovalerate dehydrogenase E1 component subunit beta: VTJ83DRAFT_7302.
  1,4-beta-D-Mannan <=> D-Mannose. 1,4-beta-D-Mannan + (n-1) H2O <=> n D-Mannose (R01332, EC 3.2.1.78). Catalysed by mannan endo-1,4-beta-mannosidase: VTJ83DRAFT_706 (98128484); mannan endo-1,4-beta-mannosidase: VTJ83DRAFT_6978 (98128392).
  GDP-mannose <=> 2-(alpha-D-Mannosyl)-3-phosphoglycerate. GDP-mannose + 3-Phospho-D-glycerate <=> GDP + 2-(alpha-D-Mannosyl)-3-phosphoglycerate (R05768, EC 2.4.1.217). Catalysed by mannosyl-3-phosphoglycerate synthase: VTJ83DRAFT_1411 (98122212).
  Formate <=> CO2. Formate + NAD+ <=> H+ + CO2 + NADH (R00519, EC 1.17.1.9). Catalysed by formate dehydrogenase: VTJ83DRAFT_3418 (98124438).
  Oxalate <=> Oxalyl-CoA. ATP + Oxalate + CoA <=> AMP + Diphosphate + Oxalyl-CoA (R01558, EC 6.2.1.8). Catalysed by oxalate---CoA ligase: VTJ83DRAFT_4021 (98125109).
  Nitric oxide <=> Nitrous oxide. 2 Nitric oxide + NADH + H+ <=> Nitrous oxide + NAD+ + H2O (R02492, EC 1.7.1.14). Catalysed by fungal nitric oxide reductase: VTJ83DRAFT_3644 (98124689).
  Nitric oxide <=> Nitrous oxide. 2 Nitric oxide + NADPH + H+ <=> Nitrous oxide + NADP+ + H2O (R09446, EC 1.7.1.14). Catalysed by fungal nitric oxide reductase: VTJ83DRAFT_3644.
  Nitric oxide <=> Nitrous oxide. Nitric oxide + Azide <=> Nitrous oxide + Nitrogen (R09808, EC 1.7.1.14). Catalysed by fungal nitric oxide reductase: VTJ83DRAFT_3644.
  Nitric oxide <=> Nitrous oxide. Nitric oxide + Ammonia <=> Nitrous oxide + H2O (R09809, EC 1.7.1.14). Catalysed by fungal nitric oxide reductase: VTJ83DRAFT_3644.
  D-Arginine <=> 5-Guanidino-2-oxopentanoate. D-Arginine + H2O + Oxygen <=> 5-Guanidino-2-oxopentanoate + Ammonia + Hydrogen peroxide (R02923, EC 1.4.3.3). Catalysed by D-amino-acid oxidase: VTJ83DRAFT_2212, VTJ83DRAFT_4582.
  Pyridoxal phosphate <=> Pyridoxamine phosphate. Pyridoxamine phosphate + H2O + Oxygen <=> Pyridoxal phosphate + Ammonia + Hydrogen peroxide (R00277, EC 1.4.3.5). Catalysed by pyridoxamine 5'-phosphate oxidase: VTJ83DRAFT_4875.
  Pyridoxamine phosphate <=> Pyridoxamine. ATP + Pyridoxamine <=> ADP + Pyridoxamine phosphate (R02493, EC 2.7.1.35). Catalysed by pyridoxine kinase: VTJ83DRAFT_2264.
  D-Gluconic acid <=> 6-Phospho-D-gluconate. ATP + D-Gluconic acid <=> ADP + 6-Phospho-D-gluconate (R01737, EC 2.7.1.12). Catalysed by gluconokinase: VTJ83DRAFT_2006 (98122873).
  2-Dehydro-3-deoxy-D-gluconate <=> (4S)-4,6-Dihydroxy-2,5-dioxohexanoate. 2-Dehydro-3-deoxy-D-gluconate + NAD+ <=> (4S)-4,6-Dihydroxy-2,5-dioxohexanoate + NADH + H+ (R01542, EC 1.1.1.127). Catalysed by 2-dehydro-3-deoxy-D-gluconate 5-dehydrogenase: VTJ83DRAFT_1556 (98122372).
  O-Phospho-L-serine <=> L-Cysteine. O-Phospho-L-serine + Hydrogen sulfide <=> L-Cysteine + Orthophosphate (R07274, EC 2.5.1.47). Catalysed by cysteine synthase: VTJ83DRAFT_1182, VTJ83DRAFT_2247.
  Thiamine <=> 5-(2-Hydroxyethyl)-4-methylthiazole + 4-Amino-5-hydroxymethyl-2-methylpyrimidine. Thiamine + H2O <=> 4-Amino-5-hydroxymethyl-2-methylpyrimidine + 5-(2-Hydroxyethyl)-4-methylthiazole + H+ (R02133, EC 3.5.99.2). Catalysed by hydroxymethylpyrimidine/phosphomethylpyrimidine kinase / thiaminase: VTJ83DRAFT_1302.
  4-Amino-5-aminomethyl-2-methylpyrimidine <=> 4-Amino-5-hydroxymethyl-2-methylpyrimidine. 4-Amino-5-aminomethyl-2-methylpyrimidine + H2O <=> 4-Amino-5-hydroxymethyl-2-methylpyrimidine + Ammonia (R09993, EC 3.5.99.2). Catalysed by hydroxymethylpyrimidine/phosphomethylpyrimidine kinase / thiaminase: VTJ83DRAFT_1302.
  Androstenedione <=> 5alpha-Androstane-3,17-dione. 5alpha-Androstane-3,17-dione + NADP+ <=> Androstenedione + NADPH + H+ (R10242, EC 1.3.1.22). Catalysed by 3-oxo-5-alpha-steroid 4-dehydrogenase 1: VTJ83DRAFT_6353, VTJ83DRAFT_6400; 3-oxo-5-alpha-steroid 4-dehydrogenase 3 / polyprenol reductase: VTJ83DRAFT_1020.
  Estrone <=> Estradiol-17beta. Estradiol-17beta + NAD+ <=> Estrone + NADH + H+ (R02352, EC 1.1.1.62). Catalysed by 17beta-estradiol 17-dehydrogenase / very-long-chain 3-oxoacyl-CoA reductase: VTJ83DRAFT_3113 (98124103), VTJ83DRAFT_4509 (98125650).
  Estriol <=> 16alpha-Hydroxyestrone. Estriol + NAD+ <=> 16alpha-Hydroxyestrone + NADH + H+ (R04681, EC 1.1.1.62). Catalysed by 17beta-estradiol 17-dehydrogenase / very-long-chain 3-oxoacyl-CoA reductase: VTJ83DRAFT_3113, VTJ83DRAFT_4509.
  Estriol <=> 16alpha-Hydroxyestrone. Estriol + NADP+ <=> 16alpha-Hydroxyestrone + NADPH + H+ (R04682, EC 1.1.1.62). Catalysed by 17beta-estradiol 17-dehydrogenase / very-long-chain 3-oxoacyl-CoA reductase: VTJ83DRAFT_3113, VTJ83DRAFT_4509.
  Estrone <=> Estradiol-17beta. Estradiol-17beta + NADP+ <=> Estrone + NADPH + H+ (R02353, EC 1.1.1.62). Catalysed by 17beta-estradiol 17-dehydrogenase / very-long-chain 3-oxoacyl-CoA reductase: VTJ83DRAFT_3113, VTJ83DRAFT_4509.
  dTTP <=> dTMP. dTTP + H2O <=> dTMP + Diphosphate (R11323, EC 3.6.1.-). Catalysed by nucleoside triphosphate pyrophosphatase: VTJ83DRAFT_2215.
  Thymidine <=> dTMP. dTMP + H2O <=> Thymidine + Orthophosphate (R01569, EC 3.1.3.89). Catalysed by 5'-deoxynucleotidase: VTJ83DRAFT_4515.
  Biotin <=> Biotinyl-5'-AMP. ATP + Biotin <=> Diphosphate + Biotinyl-5'-AMP (R01074, EC 6.3.4.10, 6.3.4.11, 6.3.4.15, 6.3.4.9). Catalysed by biotin---protein ligase: VTJ83DRAFT_5372 (98126609).
  Biotinyl-5'-AMP <=> Holo-[carboxylase]. Biotinyl-5'-AMP + Apo-[carboxylase] <=> AMP + Holo-[carboxylase] (R05145, EC 6.3.4.10, 6.3.4.11, 6.3.4.15, 6.3.4.9). Catalysed by biotin---protein ligase: VTJ83DRAFT_5372.
  (S)-Ureidoglycolate <=> Urea. (S)-Ureidoglycolate <=> Glyoxylate + Urea (R00776, EC 4.3.2.3). Catalysed by ureidoglycolate lyase: VTJ83DRAFT_7422 (98128887).
  Urea <=> HCO3-. Urea + 2 H2O <=> HCO3- + 2 Ammonia (R13420, EC 3.5.1.5). Catalysed by urease: VTJ83DRAFT_2218 (98123108).
  HCO3- <=> CO2. HCO3- + H+ <=> CO2 + H2O (R10092, EC 4.2.1.1). Catalysed by carbonic anhydrase: VTJ83DRAFT_3291 (98124297), VTJ83DRAFT_3815 (98124879), VTJ83DRAFT_5461 (98126708).
